Others in Enterococcus faecalis ERV25
Subsystem of AGORA2 Enterococcus faecalis ERV25, a genome-scale metabolic model of Enterococcus faecalis ERV25, version 2.01. It holds 3 reactions and 6 genes.

reaction | equation | compartment | EC | gene rule | PMID
Trimetaphosphate hydrolase | H2O + Trimetaphosphate <=> H+ + triphosphate(5-) | cytosol | - | WP_002389647.1 | -
triphosphoribosyl-dephospho-CoA synthase | ATP + Dephospho-CoA + H+ <=> Adenine + 2-(5-triphosphoribosyl)-3-dephospho-CoA | cytosol | - | WP_002379040.1 or HMPREF1331_RS12935 or HMPREF1331_RS06705 or WP_002356624.1 | -
Peptide-methionine thioredoxin-disulfide S-oxidoreductase | H2O + Peptide-L-methionine + Oxidized thioredoxin <=> Peptide-L-methionine (R)-S-oxide + Reduced thioredoxin | cytosol | - | HMPREF1331_RS17720 | -